Reactions with no subsystem in Carnobacterium maltaromaticum (part 1 of 3)
Subsystem of Carnobacterium_maltaromaticum_S39_bc39__testmultiplegenomes.RAST.fbamodel (TheMEMOLab/SalmonMicrobialGenomeAtlas_SMGA), a genome-scale metabolic model of Carnobacterium maltaromaticum. It holds 269 reactions and 351 genes.

1. quinone reductase, EC 1.6.5.2, 1.6.5.3
   NADH + H+ + 2-Demethylmenaquinone 8 -> NAD + 2-Demethylmenaquinol 8  (cytosol_0)
   Genes: Carnobacterium_maltaromaticum_S39_bc39__testmultiplegenomes.RAST.CDS.1156 or Carnobacterium_maltaromaticum_S39_bc39__testmultiplegenomes.RAST.CDS.1370 or Carnobacterium_maltaromaticum_S39_bc39__testmultiplegenomes.RAST.CDS.3256 or Carnobacterium_maltaromaticum_S39_bc39__testmultiplegenomes.RAST.CDS.2411 or Carnobacterium_maltaromaticum_S39_bc39__testmultiplegenomes.RAST.CDS.3255 or Carnobacterium_maltaromaticum_S39_bc39__testmultiplegenomes.RAST.CDS.1155

2. lactate oxidation, EC 1.1.2.3
   L-Lactate + Ubiquinone-8 -> Pyruvate + Ubiquinol-8  (cytosol_0)
   Genes: Carnobacterium_maltaromaticum_S39_bc39__testmultiplegenomes.RAST.CDS.2012 or Carnobacterium_maltaromaticum_S39_bc39__testmultiplegenomes.RAST.CDS.968 or Carnobacterium_maltaromaticum_S39_bc39__testmultiplegenomes.RAST.CDS.2013 or Carnobacterium_maltaromaticum_S39_bc39__testmultiplegenomes.RAST.CDS.1192 or Carnobacterium_maltaromaticum_S39_bc39__testmultiplegenomes.RAST.CDS.793 or Carnobacterium_maltaromaticum_S39_bc39__testmultiplegenomes.RAST.CDS.1193

3. UTP pyruvate 2 O phosphotransferase, EC 2.7.1.40
   Pyruvate + UTP -> UDP + Phosphoenolpyruvate + H+  (cytosol_0)
   Genes: Carnobacterium_maltaromaticum_S39_bc39__testmultiplegenomes.RAST.CDS.2227

4. CTP pyruvate 2 O phosphotransferase, EC 2.7.1.40
   Pyruvate + CTP -> Phosphoenolpyruvate + H+ + CDP  (cytosol_0)
   Genes: Carnobacterium_maltaromaticum_S39_bc39__testmultiplegenomes.RAST.CDS.2227

5. pyruvate ferredoxin oxidoreductase, EC 1.2.7.1
   CO2 + Acetyl-CoA + H+ + Reducedferredoxin -> CoA + Pyruvate + Oxidizedferredoxin  (cytosol_0)
   Genes: Carnobacterium_maltaromaticum_S39_bc39__testmultiplegenomes.RAST.CDS.4243 or Carnobacterium_maltaromaticum_S39_bc39__testmultiplegenomes.RAST.CDS.4239 or Carnobacterium_maltaromaticum_S39_bc39__testmultiplegenomes.RAST.CDS.4240 or Carnobacterium_maltaromaticum_S39_bc39__testmultiplegenomes.RAST.CDS.4242 or Carnobacterium_maltaromaticum_S39_bc39__testmultiplegenomes.RAST.CDS.4241

6. hydrogen ferredoxin oxidoreductase, EC 1.12.7.2, 1.12.99.-
   2 H+ + 2 Reducedferredoxin <-> 2 Oxidizedferredoxin + H2  (cytosol_0)
   Genes: Carnobacterium_maltaromaticum_S39_bc39__testmultiplegenomes.RAST.CDS.1297 or Carnobacterium_maltaromaticum_S39_bc39__testmultiplegenomes.RAST.CDS.2509 or (Carnobacterium_maltaromaticum_S39_bc39__testmultiplegenomes.RAST.CDS.2498 or Carnobacterium_maltaromaticum_S39_bc39__testmultiplegenomes.RAST.CDS.2499) or Carnobacterium_maltaromaticum_S39_bc39__testmultiplegenomes.RAST.CDS.2500

7. Dihydrolipoamide:NAD+ oxidoreductase, EC 1.8.1.4
   NAD + Dihydrolipoamide <-> NADH + H+ + Lipoamide  (cytosol_0)
   Genes: Carnobacterium_maltaromaticum_S39_bc39__testmultiplegenomes.RAST.CDS.2011 or Carnobacterium_maltaromaticum_S39_bc39__testmultiplegenomes.RAST.CDS.2010

8. FACOAL160(ISO), EC 6.2.1.3
   ATP + CoA + fa6 -> PPi + AMP + fa6coa  (cytosol_0)
   Genes: Carnobacterium_maltaromaticum_S39_bc39__testmultiplegenomes.RAST.CDS.431 or Carnobacterium_maltaromaticum_S39_bc39__testmultiplegenomes.RAST.CDS.430

9. isohexadecanoyl-lipoteichoic acid synthesis (n=24), linked, unsubstituted, EC 2.7.8.12
   24 CDPglycerol + Diglucosyl-1,2 diisohexadecanoylglycerol <-> 24 CMP + 24 H+ + Isohexadecanoyllipoteichoic acid (n=24), linked, unsubstituted  (cytosol_0)
   Genes: Carnobacterium_maltaromaticum_S39_bc39__testmultiplegenomes.RAST.CDS.1178

10. isohexadecanoyl-lipoteichoic acid synthesis (n=24), unlinked, D-alanine substituted
   24 ATP + 24 D-Alanine + Isohexadecanoyllipoteichoic acid (n=24), linked, unsubstituted -> 24 PPi + 24 AMP + 48 H+ + Isohexadecanoyllipoteichoic acid (n=24), linked, D-alanine substituted  (cytosol_0)
   Genes: Carnobacterium_maltaromaticum_S39_bc39__testmultiplegenomes.RAST.CDS.3076 or Carnobacterium_maltaromaticum_S39_bc39__testmultiplegenomes.RAST.CDS.3077

11. isohexadecanoyl-lipoteichoic acid synthesis (n=24), linked, glucose substituted, EC 2.4.1.52
   24 UDP-glucose + Isohexadecanoyllipoteichoic acid (n=24), linked, unsubstituted <-> 24 UDP + Isohexadecanoyllipoteichoic acid (n=24), linked, glucose substituted  (cytosol_0)
   Genes: Carnobacterium_maltaromaticum_S39_bc39__testmultiplegenomes.RAST.CDS.212 or Carnobacterium_maltaromaticum_S39_bc39__testmultiplegenomes.RAST.CDS.3460

12. isohexadecanoyl-lipoteichoic acid synthesis (n=24), linked, N-acetylglucosamine substituted, EC 2.7.8.-
   24 UDP-N-acetylglucosamine + Isohexadecanoyllipoteichoic acid (n=24), linked, unsubstituted <-> 24 UDP + Isohexadecanoyllipoteichoic acid (n=24), linked, N-acetyl-D-glucosamine  (cytosol_0)
   Genes: Carnobacterium_maltaromaticum_S39_bc39__testmultiplegenomes.RAST.CDS.3745

13. Acyl carrier protein acetyltransferase
   CoA + Myristoyl-ACP <-> Myristoyl-CoA + ACP  (cytosol_0)
   Genes: Carnobacterium_maltaromaticum_S39_bc39__testmultiplegenomes.RAST.CDS.2845

14. stearyl-ACP:[acyl-carrier-protein] transferase, EC 2.3.1.3
   CoA + H+ + Octodecanoyl-ACP <-> strcoa + ACP  (cytosol_0)
   Genes: Carnobacterium_maltaromaticum_S39_bc39__testmultiplegenomes.RAST.CDS.2845 or (Carnobacterium_maltaromaticum_S39_bc39__testmultiplegenomes.RAST.CDS.824 or Carnobacterium_maltaromaticum_S39_bc39__testmultiplegenomes.RAST.CDS.823)

15. acyl-[acyl-carrier-protein] synthetase  (n-C16:1), EC 6.2.1.20
   ATP + ACP + hexadecenoate -> PPi + AMP + 2 H+ + Hexadecenoyl-ACP  (cytosol_0)
   Genes: Carnobacterium_maltaromaticum_S39_bc39__testmultiplegenomes.RAST.CDS.2847 or Carnobacterium_maltaromaticum_S39_bc39__testmultiplegenomes.RAST.CDS.2181

16. laurate acyl carrier protein ligase, EC 6.2.1.20
   ATP + ddca + ACP -> PPi + AMP + H+ + Dodecanoyl-ACP  (cytosol_0)
   Genes: Carnobacterium_maltaromaticum_S39_bc39__testmultiplegenomes.RAST.CDS.2847 or Carnobacterium_maltaromaticum_S39_bc39__testmultiplegenomes.RAST.CDS.2181

17. glycerol-3-phosphate acyltransferase (C12:0), EC 2.3.1.15
   Glycerol-3-phosphate + Dodecanoyl-ACP -> ACP + 1-dodecanoyl-sn-glycerol 3-phosphate  (cytosol_0)
   Genes: Carnobacterium_maltaromaticum_S39_bc39__testmultiplegenomes.RAST.CDS.2181 or Carnobacterium_maltaromaticum_S39_bc39__testmultiplegenomes.RAST.CDS.2847

18. acyl-[acyl-carrier-protein] synthetase  (n-C14:1), EC 6.2.1.20
   ATP + ACP + tetradecenoate -> PPi + AMP + 2 H+ + Tetradecenoyl-ACP  (cytosol_0)
   Genes: Carnobacterium_maltaromaticum_S39_bc39__testmultiplegenomes.RAST.CDS.2847 or Carnobacterium_maltaromaticum_S39_bc39__testmultiplegenomes.RAST.CDS.2181

19. glycerol-3-phosphate acyltransferase (C14:1), EC 2.3.1.15
   2 H+ + Glycerol-3-phosphate + Tetradecenoyl-ACP -> ACP + 1-tetradec-7-enoyl-sn-glycerol 3-phosphate  (cytosol_0)
   Genes: Carnobacterium_maltaromaticum_S39_bc39__testmultiplegenomes.RAST.CDS.2181 or Carnobacterium_maltaromaticum_S39_bc39__testmultiplegenomes.RAST.CDS.2847

20. GramNegativeBiomass auto biomass
   0.219088 L-Glutamate + 0.120677 L-Tyrosine + DNA replication + 0.00280616 NAD + 0.00280616 Riboflavin + 0.50987 Glycine + 0.0210225 TTP + 0.00280616 Putrescine + 0.011024 dGTP + 0.00280616 Calomide + 0.00280616 Sulfate + 0.00280616 Mg + 0.285438 L-Lysine + 0.00280616 Tetrahydrofolate + 0.00280616 Ubiquinone-8 + 0.011024 dCTP + 0.00280616 ACP + Protein biosynthesis + 35.5403 H2O + 0.00280616 FMN + 0.184355 L-Proline + 0.135407 GTP + 0.00280616 UDP-N-acetylglucosamine + 0.0311453 Phosphatidylglycerol dioctadecanoyl + 0.00280616 10-Formyltetrahydrofolate + 0.427934 L-Alanine + 0.00280616 Co2+ + RNA transcription + 0.00280616 5-Methyltetrahydrofolate + 0.00280616 BIOT + 0.00280616 Cu2+ + 0.00280616 GSH + 0.00280616 FAD + 0.375389 L-Leucine + 0.241799 L-Isoleucine + 0.00280616 Siroheme + 0.00280616 Fe2+ + 0.0792636 L-Histidine + 0.127801 L-Methionine + 0.219088 L-Glutamine + 0.0311453 Stearoylcardiolipin (B. subtilis) + 0.00280616 fe3 + 0.00280616 Menaquinone 8 + 0.00280616 NADP + 0.154519 L-Phenylalanine + 0.00280616 TPP + 0.0472019 L-Tryptophan + 0.0250106 core oligosaccharide lipid A + 0.00280616 CoA + 0.179456 L-Serine + 0.352233 L-Valine + 0.00280616 Ca2+ + 0.00280616 K+ + 0.00280616 S-Adenosyl-L-methionine + 0.0250106 Bactoprenyl diphosphate + 0.00280616 Heme + 0.00280616 Spermidine + 0.0761465 L-Cysteine + 0.200831 L-Aspartate + 0.0210225 dATP + 0.00280616 Cl- + 0.0908319 UTP + 0.00280616 Pyridoxal phosphate + 0.0311453 phosphatidylethanolamine dioctadecanoyl + 0.0841036 CTP + 0.211073 L-Threonine + 0.246697 L-Arginine + 0.00280616 Mn2+ + 0.200831 L-Asparagine + 0.0250106 Peptidoglycan polymer (n subunits) + 40.1102 ATP + 0.00280616 Zn2+ + 0.00280616 2-Demethylmenaquinone 8 -> Biomass + 0.0250106 Peptidoglycan polymer (n-1 subunits) + 39.9972 Phosphate + 40 ADP + 40 H+ + 0.00280616 Cobinamide + 0.484611 PPi + 0.00280616 apo-ACP + 0.00280616 Dimethylbenzimidazole  (cytosol_0)

21. Teichoic acid (glucose substituted) export, EC 3.6.3.40
   Prenol-45n teichoic acid-glucose substituted + Peptidoglycan polymer (n-1 subunits) <-> H+ + Undecaprenylphosphate + glycerol teichoic acid (n=45), linked, glucose substituted  (cytosol_0)
   Genes: Carnobacterium_maltaromaticum_S39_bc39__testmultiplegenomes.RAST.CDS.4746 and Carnobacterium_maltaromaticum_S39_bc39__testmultiplegenomes.RAST.CDS.4748

22. Teichoic acid (unsubstituted) export, EC 3.6.3.40
   Prenol-45n teichoic acid + Peptidoglycan polymer (n-1 subunits) <-> H+ + Undecaprenylphosphate + glycerol teichoic acid (n=45), linked, unsubstituted  (cytosol_0)
   Genes: Carnobacterium_maltaromaticum_S39_bc39__testmultiplegenomes.RAST.CDS.4746 and Carnobacterium_maltaromaticum_S39_bc39__testmultiplegenomes.RAST.CDS.4748

23. Teichoic acid (D-alanine substituted) export, EC 3.6.3.40
   Prenol-45n teichoic acid-alanine substituted + Peptidoglycan polymer (n-1 subunits) <-> H+ + Undecaprenylphosphate + glycerol teichoic acid (n=45), linked, D-ala substituted  (cytosol_0)
   Genes: Carnobacterium_maltaromaticum_S39_bc39__testmultiplegenomes.RAST.CDS.4746 and Carnobacterium_maltaromaticum_S39_bc39__testmultiplegenomes.RAST.CDS.4748

24. Peptidoglycan subunit synthesis
   Undecaprenyl-diphospho-N-acetylmuramoyl--N-acetylglucosamine-L-ala-D-glu-meso-2-6-diaminopimeloyl-D-ala-D-ala + Peptidoglycan polymer (n-1 subunits) <-> Bactoprenyl diphosphate + Peptidoglycan polymer (n subunits)  (cytosol_0)
   Genes: Carnobacterium_maltaromaticum_S39_bc39__testmultiplegenomes.RAST.CDS.3056 or Carnobacterium_maltaromaticum_S39_bc39__testmultiplegenomes.RAST.CDS.1634 or Carnobacterium_maltaromaticum_S39_bc39__testmultiplegenomes.RAST.CDS.1635 or Carnobacterium_maltaromaticum_S39_bc39__testmultiplegenomes.RAST.CDS.2293 or Carnobacterium_maltaromaticum_S39_bc39__testmultiplegenomes.RAST.CDS.2291 or Carnobacterium_maltaromaticum_S39_bc39__testmultiplegenomes.RAST.CDS.2292 or Carnobacterium_maltaromaticum_S39_bc39__testmultiplegenomes.RAST.CDS.3057

25. Lysophospholipase L1 (2-acylglycerophosphotidate, n-C14:1) (periplasm), EC 3.1.1.5
   H2O + 1-tetradec-7-enoyl-sn-glycerol 3-phosphate -> 2 H+ + Glycerol-3-phosphate + tetradecenoate  (cytosol_0)
   Genes: Carnobacterium_maltaromaticum_S39_bc39__testmultiplegenomes.RAST.CDS.282

26. glycerol-3-phosphate dehydrogenase (menaquinone-8), EC 1.1.99.5
   Glycerol-3-phosphate + Menaquinone 8 -> Glycerone-phosphate + Menaquinol 8  (cytosol_0)
   Genes: Carnobacterium_maltaromaticum_S39_bc39__testmultiplegenomes.RAST.CDS.1555 or Carnobacterium_maltaromaticum_S39_bc39__testmultiplegenomes.RAST.CDS.1557 or Carnobacterium_maltaromaticum_S39_bc39__testmultiplegenomes.RAST.CDS.1556 or Carnobacterium_maltaromaticum_S39_bc39__testmultiplegenomes.RAST.CDS.1554

27. nitrite Reductase (Menaquinole-8, periplasm)
   3 Menaquinol 8 + Nitrite + 2 H+ -> 2 H2O + 3 Menaquinone 8 + NH3  (cytosol_0)
   Genes: unknown gene

28. NADH dehydrogenase (menaquinone-8 & 0 protons), EC 1.6.5.3
   NADH + H+ + Menaquinone 8 -> NAD + Menaquinol 8  (cytosol_0)
   Genes: Carnobacterium_maltaromaticum_S39_bc39__testmultiplegenomes.RAST.CDS.1370 or Carnobacterium_maltaromaticum_S39_bc39__testmultiplegenomes.RAST.CDS.1156 or Carnobacterium_maltaromaticum_S39_bc39__testmultiplegenomes.RAST.CDS.2411 or Carnobacterium_maltaromaticum_S39_bc39__testmultiplegenomes.RAST.CDS.3255 or Carnobacterium_maltaromaticum_S39_bc39__testmultiplegenomes.RAST.CDS.3256 or Carnobacterium_maltaromaticum_S39_bc39__testmultiplegenomes.RAST.CDS.1155

29. L-Lactate dehydrogenase (menaquinone), EC 1.1.2.3
   L-Lactate + Menaquinone 8 -> Pyruvate + Menaquinol 8  (cytosol_0)
   Genes: Carnobacterium_maltaromaticum_S39_bc39__testmultiplegenomes.RAST.CDS.1193 or Carnobacterium_maltaromaticum_S39_bc39__testmultiplegenomes.RAST.CDS.793 or Carnobacterium_maltaromaticum_S39_bc39__testmultiplegenomes.RAST.CDS.1192 or Carnobacterium_maltaromaticum_S39_bc39__testmultiplegenomes.RAST.CDS.2013 or Carnobacterium_maltaromaticum_S39_bc39__testmultiplegenomes.RAST.CDS.968 or Carnobacterium_maltaromaticum_S39_bc39__testmultiplegenomes.RAST.CDS.2012

30. isopentadecanoyl-CDPdiacylglycerol:sn-glycerol-3-phosphate 3-phosphatidyltransferase, EC 2.7.8.5
   Glycerol-3-phosphate + CDP-1,2-diisopentadecanoylglycerol <-> CMP + Diisopentadecanoylphosphatidylglycerophosphate  (cytosol_0)
   Genes: Carnobacterium_maltaromaticum_S39_bc39__testmultiplegenomes.RAST.CDS.2963

31. Lysophospholipase L2 (2-acylglycerophosphotidate, n-C12:0), EC 3.1.1.5
   H2O + 2-dodecanoyl-sn-glycerol 3-phosphate <-> 2 H+ + Glycerol-3-phosphate + ddca  (cytosol_0)
   Genes: Carnobacterium_maltaromaticum_S39_bc39__testmultiplegenomes.RAST.CDS.282

32. Lysophospholipase L1 (2-acylglycerophosphotidate, n-C12:0) (periplasm), EC 3.1.1.5
   H2O + 1-dodecanoyl-sn-glycerol 3-phosphate <-> H+ + Glycerol-3-phosphate + ddca  (cytosol_0)
   Genes: Carnobacterium_maltaromaticum_S39_bc39__testmultiplegenomes.RAST.CDS.282

33. Lysophospholipase L2 (2-acylglycerophosphotidate, n-C18:1), EC 3.1.1.5
   H2O + 2-octadec-11-enoyl-sn-glycerol 3-phosphate <-> 2 H+ + Glycerol-3-phosphate + octadecenoate  (cytosol_0)
   Genes: Carnobacterium_maltaromaticum_S39_bc39__testmultiplegenomes.RAST.CDS.282

34. Lysophospholipase L1 (2-acylglycerophosphotidate, n-C18:1) (periplasm), EC 3.1.1.5
   H2O + 1-octadec-11-enoyl-sn-glycerol 3-phosphate <-> 2 H+ + Glycerol-3-phosphate + octadecenoate  (cytosol_0)
   Genes: Carnobacterium_maltaromaticum_S39_bc39__testmultiplegenomes.RAST.CDS.282

35. anteisopentadecanoyl-CDPdiacylglycerol:sn-glycerol-3-phosphate 3-phosphatidyltransferase, EC 2.7.8.5
   Glycerol-3-phosphate + CDP-1,2-dianteisopentadecanoylglycerol <-> CMP + Dianteisopentadecanoylphosphatidylglycerophosphate  (cytosol_0)
   Genes: Carnobacterium_maltaromaticum_S39_bc39__testmultiplegenomes.RAST.CDS.2963

36. Lysophospholipase L1 (2-acylglycerophosphotidate, n-C16:0) (periplasm), EC 3.1.1.5
   H2O + 1-hexadecanoyl-sn-glycerol 3-phosphate <-> 2 H+ + Glycerol-3-phosphate + Palmitate  (cytosol_0)
   Genes: Carnobacterium_maltaromaticum_S39_bc39__testmultiplegenomes.RAST.CDS.282

37. Phosphatidylglycerol synthase (n-C16:0), EC 2.7.8.5
   Glycerol-3-phosphate + CDP-1,2-dihexadecanoylglycerol <-> CMP + Phosphatidylglycerophosphate dihexadecanoyl  (cytosol_0)
   Genes: Carnobacterium_maltaromaticum_S39_bc39__testmultiplegenomes.RAST.CDS.2963

38. Phosphatidylglycerol synthase (n-C18:1), EC 2.7.8.5
   Glycerol-3-phosphate + CDP-1,2-dioctadec-11-enoylglycerol <-> CMP + Phosphatidylglycerophosphate dioctadec-11-enoyl  (cytosol_0)
   Genes: Carnobacterium_maltaromaticum_S39_bc39__testmultiplegenomes.RAST.CDS.2963

39. Lysophospholipase L2 (2-acylglycerophosphotidate, n-C18:0), EC 3.1.1.5
   H2O + 2-octadecanoyl-sn-glycerol 3-phosphate <-> 2 H+ + Glycerol-3-phosphate + ocdca  (cytosol_0)
   Genes: Carnobacterium_maltaromaticum_S39_bc39__testmultiplegenomes.RAST.CDS.282

40. Lysophospholipase L1 (2-acylglycerophosphotidate, n-C18:0) (periplasm), EC 3.1.1.5
   H2O + 1-octadecanoyl-sn-glycerol 3-phosphate <-> H+ + Glycerol-3-phosphate + ocdca  (cytosol_0)
   Genes: Carnobacterium_maltaromaticum_S39_bc39__testmultiplegenomes.RAST.CDS.282

41. isohexadecanoyl-CDPdiacylglycerol:sn-glycerol-3-phosphate 3-phosphatidyltransferase, EC 2.7.8.5
   Glycerol-3-phosphate + CDP-1,2-diisohexadecanoylglycerol <-> CMP + Diisohexadecanoylphosphatidylglycerophosphate  (cytosol_0)
   Genes: Carnobacterium_maltaromaticum_S39_bc39__testmultiplegenomes.RAST.CDS.2963

42. Lysophospholipase L2 (2-acylglycerophosphotidate, n-C16:1), EC 3.1.1.5
   H2O + 2-hexadec-9-enoyl-sn-glycerol 3-phosphate <-> 2 H+ + Glycerol-3-phosphate + hexadecenoate  (cytosol_0)
   Genes: Carnobacterium_maltaromaticum_S39_bc39__testmultiplegenomes.RAST.CDS.282

43. Phosphatidylglycerol synthase (n-C18:0), EC 2.7.8.5
   Glycerol-3-phosphate + CDP-1,2-dioctadecanoylglycerol <-> CMP + Phosphatidylglycerophosphate dioctadecanoyl  (cytosol_0)
   Genes: Carnobacterium_maltaromaticum_S39_bc39__testmultiplegenomes.RAST.CDS.2963

44. phosphatidylglycerol phosphate phosphatase (n-C18:0), EC 3.1.3.27
   H2O + Phosphatidylglycerophosphate dioctadecanoyl -> Phosphate + Phosphatidylglycerol dioctadecanoyl + H+  (cytosol_0)
   Genes: unknown gene

45. stearoyl-cardiolipin synthase
   2 Phosphatidylglycerol dioctadecanoyl -> Stearoylcardiolipin (B. subtilis) + Glycerol  (cytosol_0)
   Genes: unknown gene

46. Lysophospholipase L2 (2-acylglycerophosphotidate, n-C16:0), EC 3.1.1.5
   H2O + 2-hexadecanoyl-sn-glycerol 3-phosphate <-> 2 H+ + Glycerol-3-phosphate + Palmitate  (cytosol_0)
   Genes: Carnobacterium_maltaromaticum_S39_bc39__testmultiplegenomes.RAST.CDS.282

47. Phosphatidylglycerol synthase (n-C14:1), EC 2.7.8.5
   Glycerol-3-phosphate + CDP-1,2-ditetradec-7-enoylglycerol <-> CMP + Phosphatidylglycerophosphate ditetradec-7-enoyl  (cytosol_0)
   Genes: Carnobacterium_maltaromaticum_S39_bc39__testmultiplegenomes.RAST.CDS.2963

48. Lysophospholipase L2 (2-acylglycerophosphotidate, n-C14:0), EC 3.1.1.5
   H2O + 2-tetradecanoyl-sn-glycerol 3-phosphate <-> 2 H+ + Glycerol-3-phosphate + Myristic acid  (cytosol_0)
   Genes: Carnobacterium_maltaromaticum_S39_bc39__testmultiplegenomes.RAST.CDS.282

49. Glycerophosphodiester phosphodiesterase (Glycerophosphoserine), EC 3.1.4.46
   H2O + Glycerophosphoserine <-> L-Serine + H+ + Glycerol-3-phosphate  (cytosol_0)
   Genes: Carnobacterium_maltaromaticum_S39_bc39__testmultiplegenomes.RAST.CDS.1020 or Carnobacterium_maltaromaticum_S39_bc39__testmultiplegenomes.RAST.CDS.1019 or Carnobacterium_maltaromaticum_S39_bc39__testmultiplegenomes.RAST.CDS.4299 or Carnobacterium_maltaromaticum_S39_bc39__testmultiplegenomes.RAST.CDS.3642 or Carnobacterium_maltaromaticum_S39_bc39__testmultiplegenomes.RAST.CDS.3580 or Carnobacterium_maltaromaticum_S39_bc39__testmultiplegenomes.RAST.CDS.4298 or Carnobacterium_maltaromaticum_S39_bc39__testmultiplegenomes.RAST.CDS.218 or Carnobacterium_maltaromaticum_S39_bc39__testmultiplegenomes.RAST.CDS.2483 or Carnobacterium_maltaromaticum_S39_bc39__testmultiplegenomes.RAST.CDS.2482 or Carnobacterium_maltaromaticum_S39_bc39__testmultiplegenomes.RAST.CDS.1021 or Carnobacterium_maltaromaticum_S39_bc39__testmultiplegenomes.RAST.CDS.2871

50. L-Serine hydro-lyase (adding homocysteine), EC 4.2.1.22
   L-Serine + Homocysteine <-> H2O + Cystathionine  (cytosol_0)
   Genes: Carnobacterium_maltaromaticum_S39_bc39__testmultiplegenomes.RAST.CDS.263

51. Cystathionine L-homocysteine-lyase (deaminating), EC 4.4.1.8
   H2O + Cystathionine -> NH3 + Pyruvate + Homocysteine  (cytosol_0)
   Genes: Carnobacterium_maltaromaticum_S39_bc39__testmultiplegenomes.RAST.CDS.1525 or Carnobacterium_maltaromaticum_S39_bc39__testmultiplegenomes.RAST.CDS.1526

52. Phosphatidylserine syntase (n-C18:0), EC 2.7.8.8
   CDP-1,2-dioctadecanoylglycerol + L-Serine -> phosphatidylserine dioctadecanoyl + CMP + 2 H+  (cytosol_0)
   Genes: unknown gene

53. Phosphatidylserine decarboxylase (n-C18:0), EC 4.1.1.65
   phosphatidylserine dioctadecanoyl + 2 H+ -> phosphatidylethanolamine dioctadecanoyl + CO2  (cytosol_0)
   Genes: unknown gene

54. anteisoheptadecanoyl-CDPdiacylglycerol:sn-glycerol-3-phosphate 3-phosphatidyltransferase, EC 2.7.8.5
   Glycerol-3-phosphate + CDP-1,2-dianteisoheptadecanoylglycerol <-> CMP + Dianteisoheptadecanoylphosphatidylglycerophosphate  (cytosol_0)
   Genes: Carnobacterium_maltaromaticum_S39_bc39__testmultiplegenomes.RAST.CDS.2963

55. Phosphatidylglycerol synthase (n-C14:0), EC 2.7.8.5
   Glycerol-3-phosphate + CDP-1,2-ditetradecanoylglycerol <-> CMP + Phosphatidylglycerophosphate ditetradecanoyl  (cytosol_0)
   Genes: Carnobacterium_maltaromaticum_S39_bc39__testmultiplegenomes.RAST.CDS.2963

56. isoheptadecanoyl-CDPdiacylglycerol:sn-glycerol-3-phosphate 3-phosphatidyltransferase, EC 2.7.8.5
   Glycerol-3-phosphate + CDP-1,2-diisoheptadecanoylglycerol <-> CMP + Diisoheptadecanoylphosphatidylglycerophosphate  (cytosol_0)
   Genes: Carnobacterium_maltaromaticum_S39_bc39__testmultiplegenomes.RAST.CDS.2963

57. glycerol-3-phosphate acyltransferase (C16:0), EC 2.3.1.15
   2 H+ + Glycerol-3-phosphate + Palmitoyl-ACP -> ACP + 1-hexadecanoyl-sn-glycerol 3-phosphate  (cytosol_0)
   Genes: Carnobacterium_maltaromaticum_S39_bc39__testmultiplegenomes.RAST.CDS.2847 or Carnobacterium_maltaromaticum_S39_bc39__testmultiplegenomes.RAST.CDS.2181

58. Lysophospholipase L1 (2-acylglycerophosphotidate, n-C16:1) (periplasm), EC 3.1.1.5
   H2O + 1-hexadec-9-enoyl-sn-glycerol 3-phosphate <-> 2 H+ + Glycerol-3-phosphate + hexadecenoate  (cytosol_0)
   Genes: Carnobacterium_maltaromaticum_S39_bc39__testmultiplegenomes.RAST.CDS.282

59. isotetradecanoyl-CDPdiacylglycerol:sn-glycerol-3-phosphate 3-phosphatidyltransferase, EC 2.7.8.5
   Glycerol-3-phosphate + CDP-1,2-diisotetradecanoylglycerol <-> CMP + Diisotetradecanoylphosphatidylglycerophosphate  (cytosol_0)
   Genes: Carnobacterium_maltaromaticum_S39_bc39__testmultiplegenomes.RAST.CDS.2963

60. Lysophospholipase L1 (2-acylglycerophosphotidate, n-C14:0) (periplasm), EC 3.1.1.5
   H2O + 1-tetradecanoyl-sn-glycerol 3-phosphate <-> H+ + Glycerol-3-phosphate + Myristic acid  (cytosol_0)
   Genes: Carnobacterium_maltaromaticum_S39_bc39__testmultiplegenomes.RAST.CDS.282

61. Phosphatidylglycerol synthase (n-C12:0), EC 2.7.8.5
   Glycerol-3-phosphate + CDP-1,2-didodecanoylglycerol <-> CMP + Phosphatidylglycerophosphate didodecanoyl  (cytosol_0)
   Genes: Carnobacterium_maltaromaticum_S39_bc39__testmultiplegenomes.RAST.CDS.2963

62. Phosphatidylglycerol synthase (n-C16:1), EC 2.7.8.5
   Glycerol-3-phosphate + CDP-1,2-dihexadec-9-enoylglycerol <-> CMP + Phosphatidylglycerophosphate dihexadec-9-enoyl  (cytosol_0)
   Genes: Carnobacterium_maltaromaticum_S39_bc39__testmultiplegenomes.RAST.CDS.2963

63. Lysophospholipase L2 (2-acylglycerophosphoethanolamine, n-C14:0), EC 3.1.1.5
   H2O + 2-Acyl-sn-glycero-3-phosphoethanolamine tetradecanoyl <-> H+ + Glycerophosphoethanolamine + Myristic acid  (cytosol_0)
   Genes: Carnobacterium_maltaromaticum_S39_bc39__testmultiplegenomes.RAST.CDS.282

64. Lysophospholipase L1 (2-acylglycerophosphoethanolamine, n-C16:1) (periplasm), EC 3.1.1.5
   H2O + 1-Acyl-sn-glycero-3-phosphoethanolamine hexadec-9-enoyl <-> H+ + Glycerophosphoethanolamine + hexadecenoate  (cytosol_0)
   Genes: Carnobacterium_maltaromaticum_S39_bc39__testmultiplegenomes.RAST.CDS.282

65. Lysophospholipase L2 (2-acylglycerophosphoethanolamine, n-C12:0), EC 3.1.1.5
   H2O + 2-Acyl-sn-glycero-3-phosphoethanolamine dodecanoyl <-> H+ + Glycerophosphoethanolamine + ddca  (cytosol_0)
   Genes: Carnobacterium_maltaromaticum_S39_bc39__testmultiplegenomes.RAST.CDS.282

66. Lysophospholipase L2 (2-acylglycerophosphoethanolamine, n-C16:0), EC 3.1.1.5
   H2O + 2-Acyl-sn-glycero-3-phosphoethanolamine (n-C16:0) <-> H+ + Palmitate + Glycerophosphoethanolamine  (cytosol_0)
   Genes: Carnobacterium_maltaromaticum_S39_bc39__testmultiplegenomes.RAST.CDS.282

67. Lysophospholipase L1 (2-acylglycerophosphoglycerol, n-C16:0) (periplasm), EC 3.1.1.5
   H2O + 1-Acyl-sn-glycero-3-phosphoglycerol hexadecanoyl <-> H+ + Palmitate + Glycerophosphoglycerol  (cytosol_0)
   Genes: Carnobacterium_maltaromaticum_S39_bc39__testmultiplegenomes.RAST.CDS.282

68. Lysophospholipase L2 (2-acylglycerophosphoglycerol, n-C16:0), EC 3.1.1.5
   H2O + 2-Acyl-sn-glycero-3-phosphoglycerol hexadecanoyl <-> H+ + Palmitate + Glycerophosphoglycerol  (cytosol_0)
   Genes: Carnobacterium_maltaromaticum_S39_bc39__testmultiplegenomes.RAST.CDS.282

69. Lysophospholipase L1 (2-acylglycerophosphoethanolamine, n-C16:0) (periplasm), EC 3.1.1.5
   H2O + 1-Acyl-sn-glycero-3-phosphoethanolamine hexadecanoyl <-> H+ + Palmitate + Glycerophosphoethanolamine  (cytosol_0)
   Genes: Carnobacterium_maltaromaticum_S39_bc39__testmultiplegenomes.RAST.CDS.282

70. Lysophospholipase L2 (2-acylglycerophosphoethanolamine, n-C18:1), EC 3.1.1.5
   H2O + 2-Acyl-sn-glycero-3-phosphoethanolamine octadec-11-enoyl <-> H+ + Glycerophosphoethanolamine + octadecenoate  (cytosol_0)
   Genes: Carnobacterium_maltaromaticum_S39_bc39__testmultiplegenomes.RAST.CDS.282

71. Lysophospholipase L2 (2-acylglycerophosphoethanolamine, n-C18:0), EC 3.1.1.5
   H2O + 2-Acyl-sn-glycero-3-phosphoethanolamine (n-C18:0) <-> H+ + Glycerophosphoethanolamine + ocdca  (cytosol_0)
   Genes: Carnobacterium_maltaromaticum_S39_bc39__testmultiplegenomes.RAST.CDS.282

72. Lysophospholipase L1 (2-acylglycerophosphoethanolamine, n-C14:0) (periplasm), EC 3.1.1.5
   H2O + 1-Acyl-sn-glycero-3-phosphoethanolamine tetradecanoyl <-> H+ + Glycerophosphoethanolamine + Myristic acid  (cytosol_0)
   Genes: Carnobacterium_maltaromaticum_S39_bc39__testmultiplegenomes.RAST.CDS.282

73. Lysophospholipase L1 (2-acylglycerophosphoethanolamine, n-C12:0) (periplasm), EC 3.1.1.5
   H2O + 1-Acyl-sn-glycero-3-phosphoethanolamine dodecanoyl <-> H+ + Glycerophosphoethanolamine + ddca  (cytosol_0)
   Genes: Carnobacterium_maltaromaticum_S39_bc39__testmultiplegenomes.RAST.CDS.282

74. Lysophospholipase L1 (2-acylglycerophosphoethanolamine, n-C14:1) (periplasm), EC 3.1.1.5
   H2O + 1-Acyl-sn-glycero-3-phosphoethanolamine tetradec-7-enoyl <-> H+ + Glycerophosphoethanolamine + tetradecenoate  (cytosol_0)
   Genes: Carnobacterium_maltaromaticum_S39_bc39__testmultiplegenomes.RAST.CDS.282

75. Lysophospholipase L2 (2-acylglycerophosphoethanolamine, n-C16:1), EC 3.1.1.5
   H2O + 2-Acyl-sn-glycero-3-phosphoethanolamine hexadec-9-enoyl <-> H+ + Glycerophosphoethanolamine + hexadecenoate  (cytosol_0)
   Genes: Carnobacterium_maltaromaticum_S39_bc39__testmultiplegenomes.RAST.CDS.282

76. Lysophospholipase L1 (2-acylglycerophosphoglycerol, n-C16:1) (periplasm), EC 3.1.1.5
   H2O + 1-Acyl-sn-glycero-3-phosphoglycerol hexadec-9-enoyl <-> H+ + Glycerophosphoglycerol + hexadecenoate  (cytosol_0)
   Genes: Carnobacterium_maltaromaticum_S39_bc39__testmultiplegenomes.RAST.CDS.282

77. Glycerophosphodiester phosphodiesterase (Glycerophosphoglycerol), EC 3.1.4.46
   H2O + Glycerophosphoglycerol -> H+ + Glycerol-3-phosphate + Glycerol  (cytosol_0)
   Genes: Carnobacterium_maltaromaticum_S39_bc39__testmultiplegenomes.RAST.CDS.4299 or Carnobacterium_maltaromaticum_S39_bc39__testmultiplegenomes.RAST.CDS.3642 or Carnobacterium_maltaromaticum_S39_bc39__testmultiplegenomes.RAST.CDS.3580 or Carnobacterium_maltaromaticum_S39_bc39__testmultiplegenomes.RAST.CDS.1020 or Carnobacterium_maltaromaticum_S39_bc39__testmultiplegenomes.RAST.CDS.1019 or Carnobacterium_maltaromaticum_S39_bc39__testmultiplegenomes.RAST.CDS.2871 or Carnobacterium_maltaromaticum_S39_bc39__testmultiplegenomes.RAST.CDS.4298 or Carnobacterium_maltaromaticum_S39_bc39__testmultiplegenomes.RAST.CDS.218 or Carnobacterium_maltaromaticum_S39_bc39__testmultiplegenomes.RAST.CDS.2483 or Carnobacterium_maltaromaticum_S39_bc39__testmultiplegenomes.RAST.CDS.2482 or Carnobacterium_maltaromaticum_S39_bc39__testmultiplegenomes.RAST.CDS.1021

78. Lysophospholipase L2 (2-acylglycerophosphoglycerol, n-C12:0), EC 3.1.1.5
   H2O + 2-Acyl-sn-glycero-3-phosphoglycerol dodecanoyl <-> H+ + ddca + Glycerophosphoglycerol  (cytosol_0)
   Genes: Carnobacterium_maltaromaticum_S39_bc39__testmultiplegenomes.RAST.CDS.282

79. Lysophospholipase L1 (2-acylglycerophosphoglycerol, n-C12:0) (periplasm), EC 3.1.1.5
   H2O + 1-Acyl-sn-glycero-3-phosphoglycerol dodecanoyl <-> H+ + ddca + Glycerophosphoglycerol  (cytosol_0)
   Genes: Carnobacterium_maltaromaticum_S39_bc39__testmultiplegenomes.RAST.CDS.282

80. Lysophospholipase L1 (2-acylglycerophosphoglycerol, n-C18:0) (periplasm), EC 3.1.1.5
   H2O + 1-Acyl-sn-glycero-3-phosphoglycerol octadecanoyl <-> H+ + ocdca + Glycerophosphoglycerol  (cytosol_0)
   Genes: Carnobacterium_maltaromaticum_S39_bc39__testmultiplegenomes.RAST.CDS.282

81. Lysophospholipase L2 (2-acylglycerophosphoglycerol, n-C18:0), EC 3.1.1.5
   H2O + 2-Acyl-sn-glycero-3-phosphoglycerol octadecanoyl <-> H+ + ocdca + Glycerophosphoglycerol  (cytosol_0)
   Genes: Carnobacterium_maltaromaticum_S39_bc39__testmultiplegenomes.RAST.CDS.282

82. Lysophospholipase L1 (2-acylglycerophosphoglycerol, n-C14:1) (periplasm), EC 3.1.1.5
   H2O + 1-Acyl-sn-glycero-3-phosphoglycerol tetradec-7-enoyl <-> H+ + Glycerophosphoglycerol + tetradecenoate  (cytosol_0)
   Genes: Carnobacterium_maltaromaticum_S39_bc39__testmultiplegenomes.RAST.CDS.282

83. Lysophospholipase L2 (2-acylglycerophosphoglycerol, n-C14:0), EC 3.1.1.5
   H2O + 2-Acyl-sn-glycero-3-phosphoglycerol tetradecanoyl <-> H+ + Glycerophosphoglycerol + Myristic acid  (cytosol_0)
   Genes: Carnobacterium_maltaromaticum_S39_bc39__testmultiplegenomes.RAST.CDS.282

84. Lysophospholipase L2 (2-acylglycerophosphoglycerol, n-C18:1), EC 3.1.1.5
   H2O + 2-Acyl-sn-glycero-3-phosphoglycerol octadec-11-enoyl <-> H+ + Glycerophosphoglycerol + octadecenoate  (cytosol_0)
   Genes: Carnobacterium_maltaromaticum_S39_bc39__testmultiplegenomes.RAST.CDS.282

85. Lysophospholipase L1 (2-acylglycerophosphoglycerol, n-C14:0) (periplasm), EC 3.1.1.5
   H2O + 1-Acyl-sn-glycero-3-phosphoglycerol tetradecanoyl <-> H+ + Glycerophosphoglycerol + Myristic acid  (cytosol_0)
   Genes: Carnobacterium_maltaromaticum_S39_bc39__testmultiplegenomes.RAST.CDS.282

86. Lysophospholipase L1 (2-acylglycerophosphoglycerol, n-C18:1) (periplasm), EC 3.1.1.5
   H2O + 1-Acyl-sn-glycero-3-phosphoglycerol octadec-11-enoyl <-> H+ + Glycerophosphoglycerol + octadecenoate  (cytosol_0)
   Genes: Carnobacterium_maltaromaticum_S39_bc39__testmultiplegenomes.RAST.CDS.282

87. Lysophospholipase L2 (2-acylglycerophosphoglycerol, n-C16:1), EC 3.1.1.5
   H2O + 2-Acyl-sn-glycero-3-phosphoglycerol hexadec-9-enoyl <-> H+ + Glycerophosphoglycerol + hexadecenoate  (cytosol_0)
   Genes: Carnobacterium_maltaromaticum_S39_bc39__testmultiplegenomes.RAST.CDS.282

88. fatty-acid--CoA ligase (hexadecenoate), peroxisomal
   ATP + CoA + hexadecenoate -> PPi + AMP + Hexadecenoyl-CoA  (cytosol_0)
   Genes: Carnobacterium_maltaromaticum_S39_bc39__testmultiplegenomes.RAST.CDS.430 or Carnobacterium_maltaromaticum_S39_bc39__testmultiplegenomes.RAST.CDS.431

89. fatty-acid--CoA ligase (octadecenoate)
   ATP + CoA + octadecenoate -> PPi + AMP + Octadecenoyl-CoA  (cytosol_0)
   Genes: Carnobacterium_maltaromaticum_S39_bc39__testmultiplegenomes.RAST.CDS.431 or Carnobacterium_maltaromaticum_S39_bc39__testmultiplegenomes.RAST.CDS.430

90. DNA replication
   -> DNA replication  (cytosol_0)
   Genes: (Carnobacterium_maltaromaticum_S39_bc39__testmultiplegenomes.RAST.CDS.2685 or Carnobacterium_maltaromaticum_S39_bc39__testmultiplegenomes.RAST.CDS.2686 or Carnobacterium_maltaromaticum_S39_bc39__testmultiplegenomes.RAST.CDS.2683 or Carnobacterium_maltaromaticum_S39_bc39__testmultiplegenomes.RAST.CDS.2687 or Carnobacterium_maltaromaticum_S39_bc39__testmultiplegenomes.RAST.CDS.2684) or (Carnobacterium_maltaromaticum_S39_bc39__testmultiplegenomes.RAST.CDS.196 and Carnobacterium_maltaromaticum_S39_bc39__testmultiplegenomes.RAST.CDS.201 and (Carnobacterium_maltaromaticum_S39_bc39__testmultiplegenomes.RAST.CDS.1686 or Carnobacterium_maltaromaticum_S39_bc39__testmultiplegenomes.RAST.CDS.1685) and (Carnobacterium_maltaromaticum_S39_bc39__testmultiplegenomes.RAST.CDS.4504 or Carnobacterium_maltaromaticum_S39_bc39__testmultiplegenomes.RAST.CDS.4506 or Carnobacterium_maltaromaticum_S39_bc39__testmultiplegenomes.RAST.CDS.4505) and Carnobacterium_maltaromaticum_S39_bc39__testmultiplegenomes.RAST.CDS.4488 and (Carnobacterium_maltaromaticum_S39_bc39__testmultiplegenomes.RAST.CDS.2146 or Carnobacterium_maltaromaticum_S39_bc39__testmultiplegenomes.RAST.CDS.2145 or Carnobacterium_maltaromaticum_S39_bc39__testmultiplegenomes.RAST.CDS.2147 or Carnobacterium_maltaromaticum_S39_bc39__testmultiplegenomes.RAST.CDS.2148 or Carnobacterium_maltaromaticum_S39_bc39__testmultiplegenomes.RAST.CDS.2149) and Carnobacterium_maltaromaticum_S39_bc39__testmultiplegenomes.RAST.CDS.2240 and Carnobacterium_maltaromaticum_S39_bc39__testmultiplegenomes.RAST.CDS.202 and Carnobacterium_maltaromaticum_S39_bc39__testmultiplegenomes.RAST.CDS.2258 and (Carnobacterium_maltaromaticum_S39_bc39__testmultiplegenomes.RAST.CDS.204 or Carnobacterium_maltaromaticum_S39_bc39__testmultiplegenomes.RAST.CDS.1222) and (Carnobacterium_maltaromaticum_S39_bc39__testmultiplegenomes.RAST.CDS.2339 or Carnobacterium_maltaromaticum_S39_bc39__testmultiplegenomes.RAST.CDS.2340 or Carnobacterium_maltaromaticum_S39_bc39__testmultiplegenomes.RAST.CDS.2338 or Carnobacterium_maltaromaticum_S39_bc39__testmultiplegenomes.RAST.CDS.2337) and (Carnobacterium_maltaromaticum_S39_bc39__testmultiplegenomes.RAST.CDS.2050 or Carnobacterium_maltaromaticum_S39_bc39__testmultiplegenomes.RAST.CDS.2048 or Carnobacterium_maltaromaticum_S39_bc39__testmultiplegenomes.RAST.CDS.2049) and Carnobacterium_maltaromaticum_S39_bc39__testmultiplegenomes.RAST.CDS.3914 and Carnobacterium_maltaromaticum_S39_bc39__testmultiplegenomes.RAST.CDS.2241 and Carnobacterium_maltaromaticum_S39_bc39__testmultiplegenomes.RAST.CDS.2225 and Carnobacterium_maltaromaticum_S39_bc39__testmultiplegenomes.RAST.CDS.195 and (Carnobacterium_maltaromaticum_S39_bc39__testmultiplegenomes.RAST.CDS.2186 or Carnobacterium_maltaromaticum_S39_bc39__testmultiplegenomes.RAST.CDS.2185 or Carnobacterium_maltaromaticum_S39_bc39__testmultiplegenomes.RAST.CDS.2184 or Carnobacterium_maltaromaticum_S39_bc39__testmultiplegenomes.RAST.CDS.2183)) or (Carnobacterium_maltaromaticum_S39_bc39__testmultiplegenomes.RAST.CDS.2559 or Carnobacterium_maltaromaticum_S39_bc39__testmultiplegenomes.RAST.CDS.2557 or Carnobacterium_maltaromaticum_S39_bc39__testmultiplegenomes.RAST.CDS.2558)

91. aminopeptidase, EC 3.4.13.18
   H2O + gly-asp-L <-> Glycine + L-Aspartate  (cytosol_0)
   Genes: (Carnobacterium_maltaromaticum_S39_bc39__testmultiplegenomes.RAST.CDS.1191 or Carnobacterium_maltaromaticum_S39_bc39__testmultiplegenomes.RAST.CDS.3481) or (Carnobacterium_maltaromaticum_S39_bc39__testmultiplegenomes.RAST.CDS.3018 or Carnobacterium_maltaromaticum_S39_bc39__testmultiplegenomes.RAST.CDS.3019)

92. Gly-Phe aminopeptidase, EC 3.4.11.2
   H2O + Gly-Phe <-> Glycine + L-Phenylalanine  (cytosol_0)
   Genes: (Carnobacterium_maltaromaticum_S39_bc39__testmultiplegenomes.RAST.CDS.1191 or Carnobacterium_maltaromaticum_S39_bc39__testmultiplegenomes.RAST.CDS.3481) or (Carnobacterium_maltaromaticum_S39_bc39__testmultiplegenomes.RAST.CDS.3018 or Carnobacterium_maltaromaticum_S39_bc39__testmultiplegenomes.RAST.CDS.3019)

93. aminopeptidase, EC 3.4.13.18
   H2O + L-alanylglycine <-> Glycine + L-Alanine  (cytosol_0)
   Genes: (Carnobacterium_maltaromaticum_S39_bc39__testmultiplegenomes.RAST.CDS.3481 or Carnobacterium_maltaromaticum_S39_bc39__testmultiplegenomes.RAST.CDS.1191) or (Carnobacterium_maltaromaticum_S39_bc39__testmultiplegenomes.RAST.CDS.3018 or Carnobacterium_maltaromaticum_S39_bc39__testmultiplegenomes.RAST.CDS.3019)

94. Gly-Try aminopeptidase, EC 3.4.11.2
   H2O + Gly-Tyr <-> Glycine + L-Tyrosine  (cytosol_0)
   Genes: (Carnobacterium_maltaromaticum_S39_bc39__testmultiplegenomes.RAST.CDS.1191 or Carnobacterium_maltaromaticum_S39_bc39__testmultiplegenomes.RAST.CDS.3481) or (Carnobacterium_maltaromaticum_S39_bc39__testmultiplegenomes.RAST.CDS.3018 or Carnobacterium_maltaromaticum_S39_bc39__testmultiplegenomes.RAST.CDS.3019)